420404.10 (emmamglass/ProbioticsAndWomensHealth): Steroid biosynthesis
Organism: Epilithonimonas hominis
4 reactions and 2 genes.
The model file names no subsystems; reactions are grouped by the subsystem or pathway that their identifiers have in BiGG, VMH, KEGG or MetaCyc, so a group may be only a fragment of its pathway.
Gene identifiers with a prefix, such as hhy:Halhy_6584, appear to be sequence matches in KEGG and can belong to other species.

reaction | equation | compartment | EC | gene rule | PMID
5alpha-cholest-7-en-3beta-ol, NAD(P)H:oxygen 5-oxidoreductase | Episterol + NADP <=> 5-Dehydroepisterol + NADPH + H+ | cytosol | 1.14.21.6 | hhy:Halhy_6584 or hch:HCH_01597 | -
R07491 | Episterol <=> 2 H+ + 5-Dehydroepisterol | cytosol | 1.14.21.6, 1.3.3.- | hhy:Halhy_6584 or hch:HCH_01597 | -
rxn07317 | delta7-Avenasterol <=> 5-Dehydroavenasterol + 2 H+ | cytosol | 1.14.21.6 | hhy:Halhy_6584 or hch:HCH_01597 | -
Delta7-Sterol-C5(6)-Desaturase | Lathosterol + NADPH + O2 + H+ => Provitamin D3 + 2 H2O + NADP | cytosol | 1.14.21.6 | hhy:Halhy_6584 or hch:HCH_01597 | -